SRR9219861.asm1 (Gibbons-Lab/2021_microbiome_course_data): Lipids
Organism: an organism or community that the file does not name
7 reactions and 12 genes.
The model file names no subsystems; reactions are grouped by the subsystem or pathway that their identifiers have in BiGG, VMH, KEGG or MetaCyc, so a group may be only a fragment of its pathway.

reaction | equation | compartment | EC | gene rule | PMID
ACACT5r_1: Acetyl CoA C acyltransferase  decanoyl CoA | Acetyl-CoA + Decanoyl CoA <=> 3-Oxododecanoyl-CoA + CoA | cytosol | 2.3.1.16 | k141_90_90 | -
ACACT6r_1: Acetyl CoA C acyltransferase  dodecanoyl CoA | Acetyl-CoA + Dodecanoyl CoA n C120CoA <=> 3-Oxotetradecanoyl-CoA + CoA | cytosol | - | k141_90_90 | -
ACOAD4_1: Acyl CoA dehydrogenase  decanoyl CoA | Decanoyl CoA + NAD+ <=> Trans-Dec-2-enoyl-CoA + H+ + NADH | cytosol | 1.3.99.3 | k141_290_72 | -
ACOAD5_1: Acyl CoA dehydrogenase  dodecanoyl CoA | Dodecanoyl CoA n C120CoA + NAD+ <=> H+ + NADH + Trans Dodec 2 enoyl CoA | cytosol | - | k141_290_72 | -
ECOAH5_1: 3 hydroxyacyl CoA dehydratase  3 hydroxydodecanoyl CoA | (S)-3-Hydroxydodecanoyl-CoA <=> H2O + Trans Dodec 2 enoyl CoA | cytosol | 4.2.1.17, 4.2.1.74 | k141_132_5 or k141_22_6 | -
ACOAD7: Acyl-CoA dehydrogenase (hexadecanoyl-CoA) | NAD+ + Palmitoyl-CoA (n-C16:0CoA) <=> H+ + Trans-Hexadec-2-enoyl-CoA + NADH | cytosol | - | k141_247_80 or k141_290_72 | -
KAS2: B-ketoacyl synthetase (n-C14:0) | Acetyl-CoA + 17 H+ + 6 Malonyl CoA + 12 NADPH => 6 CO2 + 7 CoA + 5 H2O + 12 NADP+ + Tetradecanoate (n-C14:0) | cytosol | 2.3.1.41 | (k141_241_49 and k141_241_51 and k141_241_52 and k141_241_53 and k141_265_35) or (k141_241_49 and k141_241_51 and k141_241_52 and k141_241_53 and k141_252_78 and k141_34_46) | -